# Cardiolipin Biosynthesis CL(20:4(5Z,8Z,11Z,14Z)/18:1(9Z)/20:3(11Z,14Z,17Z)/20:3(11Z,14Z,17Z)) (SMP0699988)

Organism: Rattus norvegicus
Category: Metabolite Pathway / Metabolic

## Summary
Cardiolipin (CL) is an important component of the inner mitochondrial membrane where it constitutes about 20% of the total lipid composition. It is essential for the optimal function of numerous enzymes that are involved in mitochondrial energy metabolism (Wikipedia). Cardiolipin biosynthesis occurs mainly in the mitochondria, but there also exists an alternative synthesis route for CDP-diacylglycerol that takes place in the endoplasmic reticulum. This second route may supplement this pathway. All membrane-localized enzymes are coloured dark green in the image. First, dihydroxyacetone phosphate (or glycerone phosphate) from glycolysis is used by the cytosolic enzyme glycerol-3-phosphate dehydrogenase [NAD(+)] to synthesize sn-glycerol 3-phosphate. Second, the mitochondrial outer membrane enzyme glycerol-3-phosphate acyltransferase esterifies an acyl-group to the sn-1 position of sn-glycerol 3-phosphate to form 1-acyl-sn-glycerol 3-phosphate (lysophosphatidic acid or LPA). Third, the enzyme 1-acyl-sn-glycerol-3-phosphate acyltransferase converts LPA into phosphatidic acid (PA or 1,2-diacyl-sn-glycerol 3-phosphate) by esterifying an acyl-group to the sn-2 position of the glycerol backbone. PA is then transferred to the inner mitochondrial membrane to continue cardiolipin synthesis. Fourth, magnesium-dependent phosphatidate cytidylyltransferase catalyzes the conversion of PA into CDP-diacylglycerol. Fifth, CDP-diacylglycerol--glycerol-3-phosphate 3-phosphatidyltransferase synthesizes phosphatidylglycerophosphate (PGP). Sixth, phosphatidylglycerophosphatase and protein-tyrosine phosphatase dephosphorylates PGP to form phosphatidylglycerol (PG). Last, cardiolipin synthase catalyzes the synthesis of cardiolipin by transferring a phosphatidyl group from a second CDP-diacylglycerol to PG. It requires a divalent metal cation cofactor.

## References
PMID 15057822, PMID 22673903, PMID 15489334, PMID 15632090